One subsystem of AGORA2 Staphylococcus hominis SK119, a genome-scale metabolic model of Staphylococcus hominis SK119, version 2.01: 3 reactions and 1 gene.

1. salicylate,NADH:oxygen oxidoreductase, EC 1.14.13.1
   4-Hydroxymethylsalicylate + 2 proton + Nicotinamide adenine dinucleotide - reduced + O2 => 4-Hydroxymethylcatechol + Carbon dioxide + Water + Nicotinamide adenine dinucleotide  (cytosol)
   Genes: STAHO0001_RS02845
   MetaNetX MNXR74932

2. salicylate,NADH:oxygen oxidoreductase, EC 1.14.13.1
   2 proton + m-Cresotic acid + Nicotinamide adenine dinucleotide - reduced + O2 => 4-Methylcatechol + Carbon dioxide + Water + Nicotinamide adenine dinucleotide  (cytosol)
   Genes: STAHO0001_RS02845
   MetaNetX MNXR60327

3. salicylate,NADH:oxygen oxidoreductase, EC 1.14.13.1
   3-Methylsalicylate + 2 proton + Nicotinamide adenine dinucleotide - reduced + O2 => 3-Methylcatechol + Carbon dioxide + Water + Nicotinamide adenine dinucleotide  (cytosol)
   Genes: STAHO0001_RS02845
   MetaNetX MNXR60320

Subsystem: Naphthalene degradation